A KEGG organism pathway
Organism: Variovorax sp. PAMC 28711 (Prokaryotes > Bacteria > Betaproteobacteria > Variovorax)
The steps and any description are KEGG's general ones. This genome's genes are matched to them by orthology.

[Reaction sequence 1]
1. Phosphatidate => CDP-diacylglycerol. CTP + Phosphatidate <=> Diphosphate + CDP-diacylglycerol (R01799, EC 2.7.7.41). Catalysed by phosphatidate cytidylyltransferase: AX767_06870, AX767_18840.
2. CDP-diacylglycerol => Phosphatidylserine. CDP-diacylglycerol + L-Serine <=> CMP + Phosphatidylserine (R01800, EC 2.7.8.8). Catalysed by CDP-diacylglycerol---serine O-phosphatidyltransferase: AX767_17570, AX767_20635.
3. Phosphatidylserine => Phosphatidylethanolamine. Phosphatidylserine <=> Phosphatidylethanolamine + CO2 (R02055, EC 4.1.1.65). Catalysed by phosphatidylserine decarboxylase: AX767_16340.

[Further reactions]
* 1,2-Diacyl-sn-glycerol => Phosphatidate. ATP + 1,2-Diacyl-sn-glycerol <=> ADP + Phosphatidate (R02240, EC 2.7.1.107). Catalysed by diacylglycerol kinase (ATP): AX767_20675.
* Phosphatidylcholine => 1-Acyl-sn-glycero-3-phosphocholine. Phosphatidylcholine + H2O <=> 1-Acyl-sn-glycero-3-phosphocholine + Fatty acid (R01315, EC 3.1.1.4). Catalysed by phospholipase A1/A2: AX767_12820.
* Phosphatidylcholine => 2-Acyl-sn-glycero-3-phosphocholine. Phosphatidylcholine + H2O <=> 2-Acyl-sn-glycero-3-phosphocholine + Fatty acid (R01316, EC 3.1.1.32). Catalysed by phospholipase A1/A2: AX767_12820.
* sn-Glycero-3-phosphocholine => sn-Glycerol 3-phosphate + Choline. sn-Glycero-3-phosphocholine + H2O <=> Choline + sn-Glycerol 3-phosphate (R01030, EC 3.1.4.46). Catalysed by glycerophosphoryl diester phosphodiesterase: AX767_03020, ugpQ (AX767_05145), AX767_07600.
* sn-Glycerol 3-phosphate <=> Glycerone phosphate. sn-Glycerol 3-phosphate + NAD+ <=> Glycerone phosphate + NADH + H+ (R00842, EC 1.1.1.94). Catalysed by glycerol-3-phosphate dehydrogenase (NAD(P)+): AX767_04970.
* 1-Acyl-sn-glycerol 3-phosphate => Phosphatidate. Phosphatidate + CoA <=> 1-Acyl-sn-glycerol 3-phosphate + Acyl-CoA (R02241, EC 2.3.1.51). Catalysed by 1-acyl-sn-glycerol-3-phosphate acyltransferase: AX767_13200, AX767_13755.
* sn-Glycerol 3-phosphate <=> Glycerone phosphate. sn-Glycerol 3-phosphate + NADP+ <=> Glycerone phosphate + NADPH + H+ (R00844, EC 1.1.1.94). Catalysed by glycerol-3-phosphate dehydrogenase (NAD(P)+): AX767_04970.
* sn-Glycerol 3-phosphate <=> Glycerone phosphate. sn-Glycerol 3-phosphate + FAD <=> Glycerone phosphate + FADH2 (R00848, EC 1.1.5.3). Catalysed by glycerol-3-phosphate dehydrogenase: AX767_01900.
* sn-Glycerol 3-phosphate => 1-Acyl-sn-glycerol 3-phosphate. Acyl phosphate + sn-Glycerol 3-phosphate <=> 1-Acyl-sn-glycerol 3-phosphate + Orthophosphate (R12241, EC 2.3.1.275). Catalysed by acyl phosphate:glycerol-3-phosphate acyltransferase: AX767_03945.
* Phosphatidylserine => 2-Acyl-sn-glycero-3-phosphoserine. Phosphatidylserine + H2O <=> 2-Acyl-sn-glycero-3-phosphoserine + Fatty acid (R04034, EC 3.1.1.32). Catalysed by phospholipase A1/A2: AX767_12820.
* Ethanolamine <=> Acetaldehyde. Ethanolamine <=> Acetaldehyde + Ammonia (R00749, EC 4.3.1.7). Catalysed by ethanolamine ammonia-lyase large subunit: AX767_17280; ethanolamine ammonia-lyase small subunit: AX767_17275.
* Phosphatidylethanolamine => 1-Acyl-sn-glycero-3-phosphoethanolamine. Phosphatidylethanolamine + H2O <=> 1-Acyl-sn-glycero-3-phosphoethanolamine + Fatty acid (R02053, EC 3.1.1.4). Catalysed by phospholipase A1/A2: AX767_12820.
* sn-Glycero-3-phosphoethanolamine => Ethanolamine + sn-Glycerol 3-phosphate. sn-Glycero-3-phosphoethanolamine + H2O <=> Ethanolamine + sn-Glycerol 3-phosphate (R01470, EC 3.1.4.46). Catalysed by glycerophosphoryl diester phosphodiesterase: AX767_03020, ugpQ, AX767_07600.
* Phosphatidylethanolamine => 2-Acyl-sn-glycero-3-phosphoethanolamine. Phosphatidylethanolamine + H2O <=> 2-Acyl-sn-glycero-3-phosphoethanolamine + Fatty acid (R02054, EC 3.1.1.32). Catalysed by phospholipase A1/A2: AX767_12820.
* CDP-diacylglycerol => Phosphatidylglycerophosphate. CDP-diacylglycerol + sn-Glycerol 3-phosphate <=> CMP + Phosphatidylglycerophosphate (R01801, EC 2.7.8.5). Catalysed by CDP-diacylglycerol---glycerol-3-phosphate 3-phosphatidyltransferase: AX767_16790.
* Phosphatidylglycerophosphate => Phosphatidylglycerol. Phosphatidylglycerophosphate + H2O <=> Phosphatidylglycerol + Orthophosphate (R02029, EC 3.1.3.27). Catalysed by phosphatidylglycerophosphatase A: AX767_12385.
* Phosphatidylglycerol => Cardiolipin. 2 Phosphatidylglycerol <=> Cardiolipin + Glycerol (R07390, EC 2.7.8.-). Catalysed by cardiolipin synthase A/B: AX767_16415, AX767_19095.
* Phosphatidylglycerol => Cardiolipin. Phosphatidylglycerol + Phosphatidylethanolamine <=> Cardiolipin + Ethanolamine (R11062, EC 2.7.8.-). Catalysed by cardiolipin synthase C: AX767_09580.

[Other genes on the map]
* AX767_10450: cardiolipin synthase
* AX767_12840: cardiolipin synthase

This pathway is Glycerophospholipid metabolism - Variovorax sp. PAMC 28711.
KEGG pathway vaa00564
Class: Metabolism > Lipid metabolism

[Modules complete in this genome]
* Phosphatidylethanolamine (PE) biosynthesis, PA => PS => PE (M00093)
